inosine-5'-phosphate biosynthesis I in an organism or community that the file does not name
Subsystem of GCA_900200035.1 (dienerlab/2026_strain_course), a genome-scale metabolic model of an organism or community that the file does not name. It holds 9 reactions and 5 genes.

1. N6-(1,2-dicarboxyethyl)AMP AMP-lyase (fumarate-forming) (rxn00800_c0), EC 4.3.2.2
   Adenylosuccinate ⇌ AMP + Fumarate  (cytosol)
   Genes: FZTC01000017_1_231
   KEGG R01083; MetaNetX MNXR95493

2. 1-(5'-Phosphoribosyl)-5-amino-4-(N-succinocarboxamide)-imidazole AMP-lyase (rxn03136_c0), EC 4.3.2.2
   SAICAR ⇌ H+ + Fumarate + AICAR  (cytosol)
   Genes: FZTC01000017_1_231
   MetaNetX MNXR95494

3. 10-Formyltetrahydrofolate:5'-phosphoribosyl-5-amino-4-imidazolecarboxamide formyltransferase (rxn03137_c0), EC 2.1.2.3
   10-Formyltetrahydrofolate + AICAR ⇌ Tetrahydrofolate + FAICAR  (cytosol)
   Genes: FZTC01000008_1_34
   KEGG R04560; MetaNetX MNXR95639

4. IMP 1,2-hydrolase (decyclizing) (rxn00832_c0), EC 3.5.4.10
   H2O + IMP ⇌ FAICAR  (cytosol)
   Genes: FZTC01000008_1_34
   KEGG R01127; MetaNetX MNXR100783

5. 5-amino-1-(5-phospho-D-ribosyl)imidazole:carbon-dioxide ligase (ADP-forming) (rxn05114_c0), EC 6.3.4.18
   ATP + H2CO3 + AIR → Phosphate + H+ + ADP + 5-phosphoribosyl-5-carboxyaminoimidazole  (cytosol)
   Genes: FZTC01000015_1_335
   KEGG R07404; MetaNetX MNXR111053

6. 5-carboxyamino-1-(5-phospho-D-ribosyl)imidazole carboxymutase (rxn05115_c0), EC 5.4.99.18
   5-phosphoribosyl-5-carboxyaminoimidazole ⇌ 5'-Phosphoribosyl-4-carboxy-5-aminoimidazole  (cytosol)
   Genes: FZTC01000015_1_336
   KEGG R07405; MetaNetX MNXR95645

7. 1-(5-Phosphoribosyl)-5-amino-4-carboxyimidazole:L-aspartate ligase (ADP-forming) (rxn03147_c0), EC 6.3.2.6
   ATP + L-Aspartate + 5'-Phosphoribosyl-4-carboxy-5-aminoimidazole → Phosphate + H+ + ADP + SAICAR  (cytosol)
   Genes: FZTC01000022_1_337
   MetaNetX MNXR103158

8. NCAIR synthetase and NCAIR mutase (rxn05229_c0), EC 6.3.4.18
   ATP + H2CO3 + AIR → Phosphate + H+ + ADP + 5'-Phosphoribosyl-4-carboxy-5-aminoimidazole  (cytosol)
   Genes: FZTC01000015_1_335

9. phosphoribosylaminoimidazole carboxylase (ATP-dependent) (rxn10053_c0), EC 6.3.4.18
   H2O + CO2 + ATP + AIR → Phosphate + 2 H+ + ADP + 5'-Phosphoribosyl-4-carboxy-5-aminoimidazole  (cytosol)
   Genes: FZTC01000015_1_335